Methane metabolism in Lactobacillus iners DSM 13335
Subsystem of 525328.13 (emmamglass/bacterialvaginosis_interactions), a genome-scale metabolic model of Lactobacillus iners DSM 13335. It holds 3 reactions and 3 genes.
The model file names no subsystems; reactions are grouped by the subsystem or pathway that their identifiers have in BiGG, VMH, KEGG or MetaCyc, so a group may be only a fragment of its pathway.
The model names genes by KEGG entries, such as gah:GAH_01892. These are probably homologs, not this organism's own genes.

- 7,8-didemethyl-8-hydroxy-5-deazariboflavin + lactyl-(2)-diphospho-(5')-guanosine => 10-[(2S,3S,4R)-5-{[(1S)-1-carboxylatoethyl phosphonato]oxy}-2,3,4-trihydroxypentyl]-8-hydroxy- 2,4-dioxo-2H,3H,4H,10H-pyrimido[4,5-b]quinolin-3-ide + H+ + GMP in the cytosol. (2S)-Lactyl-2-Diphospho-5'-Guanosine:7,8-Didemethyl-8-Hydroxy-5-Deazariboflavin Lactylphosphotransferase (EC 2.7.8.28), encoded by gah:GAH_01892.
- ATP + D-fructose-6-phosphate <=> ADP + H+ + D-fructose-1,6-bisphosphate in the cytosol. Phosphofructokinase (EC 2.7.1.11), encoded by ljf:FI9785_1130.
- Glycerone-phosphate + Glyceraldehyde3-phosphate <=> D-fructose-1,6-bisphosphate in the cytosol. Fructose-Bisphosphate Aldolase, Putative (EC 4.1.2.13), encoded by lga:LGAS_0467.

Genes: gah:GAH_01892, ljf:FI9785_1130, lga:LGAS_0467